Arginine and Proline Metabolism in an organism or community that the file does not name
Subsystem of iEco1345_Sakai (brunopalau/BIO334), a genome-scale metabolic model of an organism or community that the file does not name. It holds 44 reactions and 43 genes.

- H2O + N2-Acetyl-L-ornithine -> Ornithine + Acetate in the cytosol. acetylornithine deacetylase (EC 3.5.1.16), encoded by ECs4886.
- Ornithine + Carbamoyl phosphate <-> L-Citrulline + H+ + Phosphate in the cytosol. ornithine carbamoyltransferase (EC 2.1.3.3), encoded by ECs5231.
- L-Citrulline + L-Aspartate + ATP -> H+ + Diphosphate + N(omega)-(L-Arginino)succinate + AMP in the cytosol. argininosuccinate synthase (EC 6.3.4.5), encoded by ECs4052.
- N(omega)-(L-Arginino)succinate <-> Fumarate + L-Arginine in the cytosol. argininosuccinate lyase (EC 4.3.2.1), encoded by ECs4889.
- H+ + L-Arginine -> Agmatine + CO2 in the cytosol. arginine decarboxylase (EC 4.1.1.19), encoded by ECs5099.
- Agmatine + H2O -> Urea + Putrescine in the cytosol. agmatinase (EC 3.5.3.11), encoded by ECs3812.
- 2-Oxoglutarate + Putrescine -> L-Glutamate + 4-Aminobutanal in the cytosol. Putrescine Transaminase (EC 2.6.1.29), encoded by ECs3955.
- NAD+ + H2O + 4-Aminobutanal -> 2 H+ + NADH + 4-Aminobutanoate in the cytosol. Aminobutyraldehyde dehydrogenase (EC 1.2.1.19), encoded by ECs4789.
- 2-Oxoglutarate + 4-Aminobutanoate -> L-Glutamate + Succinic semialdehyde in the cytosol. 4-aminobutyrate transaminase (EC 2.6.1.19), encoded by ECs3523 or ECs1879.
- L-Glutamate + Acetyl-CoA -> N-Acetyl-L-glutamate + H+ + CoA in the cytosol. N-acetylglutamate synthase (EC 2.3.1.1), encoded by ECs3675.
- N-Acetyl-L-glutamate + ATP -> N-Acetyl-L-glutamyl 5-phosphate + ADP in the cytosol. acetylglutamate kinase (EC 2.7.2.8), encoded by ECs4888.
- Phosphate + NADP+ + N-Acetyl-L-glutamate 5-semialdehyde <-> N-Acetyl-L-glutamyl 5-phosphate + H+ + NADPH in the cytosol. N-acetyl-g-glutamyl-phosphate reductase (EC 1.2.1.38), encoded by ECs4887.
- 2-Oxoglutarate + N2-Acetyl-L-ornithine <-> L-Glutamate + N-Acetyl-L-glutamate 5-semialdehyde in the cytosol. acetylornithine transaminase (EC 2.6.1.11), encoded by ECs4210 or ECs2454.
- H2O + N-Acetyl-L-glutamate 5-semialdehyde -> Acetate + L-Glutamate 5-semialdehyde in the cytosol. N-acetylornithine deacetylase, encoded by ECs4886.
- L-Glutamate 5-semialdehyde -> H+ + H2O + 1-Pyrroline-5-carboxylate in the cytosol. L-glutamate 5-semialdehyde dehydratase (spontaneous), spontaneous (no gene).
- NAD+ + 2 H2O + 1-Pyrroline-5-carboxylate -> L-Glutamate + H+ + NADH in the cytosol. 1-pyrroline-5-carboxylate dehydrogenase (EC 1.5.1.12), encoded by ECs4705.
- L-Glutamate + ATP -> ADP + L-Glutamate 5-phosphate in the cytosol. glutamate 5-kinase (EC 2.7.2.11), encoded by ECs3692.
- NADPH + H+ + L-Glutamate 5-phosphate -> L-Glutamate 5-semialdehyde + NADP+ + Phosphate in the cytosol. glutamate-5-semialdehyde dehydrogenase (EC 1.2.1.41), encoded by ECs3692.
- L-Glutamate + 2-keto-4-methylthiobutyrate -> 2-Oxoglutarate + L-Methionine in the cytosol. 2-keto-4-methylthiobutyrate transamination, encoded by NONE.
- 2-Oxoglutarate + N2-Succinyl-L-ornithine -> L-Glutamate + N2-Succinyl-L-glutamate 5-semialdehyde in the cytosol. Succinylornithine transaminase, encoded by ECs4929.
- H2O + NAD+ + N2-Succinyl-L-glutamate 5-semialdehyde -> N2-Succinyl-L-glutamate + 2 H+ + NADH in the cytosol. Succinylglutamic semialdehyde dehydrogenase, encoded by ECs4920.
- N2-Succinyl-L-glutamate + H2O -> L-Glutamate + Succinate in the cytosol. Succinylglutamate desuccinylase, encoded by ECs4916.
- NADPH + 2 H+ + 1-Pyrroline-5-carboxylate -> L-Proline + NADP+ in the cytosol. pyrroline-5-carboxylate reductase (EC 1.5.1.2), encoded by ECs3699.
- FAD + L-Proline -> H+ + FADH2 + 1-Pyrroline-5-carboxylate in the cytosol. Proline dehydrogenase (EC 1.5.99.8), encoded by ECs4708.
- NAD+ + Succinic semialdehyde + H2O -> 2 H+ + NADH + Succinate in the cytosol. succinate-semialdehyde dehydrogenase (NAD) (EC 1.2.1.24), encoded by ECs4840.
- H2O + Succinic semialdehyde + NADP+ -> NADPH + 2 H+ + Succinate in the cytosol. succinate-semialdehyde dehydrogenase (NADP) (EC 1.2.1.16), encoded by ECs3522 or ECs2132.
- S-Adenosylmethioninamine + Putrescine -> H+ + Spermidine + 5-Methylthioadenosine in the cytosol. spermidine synthase (EC 2.5.1.16), encoded by ECs3549.
- H2O + 5-Methylthioadenosine -> Adenine + 5-Methylthio-D-ribose in the cytosol. methylthioadenosine nucleosidase (EC 3.2.2.16), encoded by ECs3601.
- ATP + 5-Methylthio-D-ribose -> H+ + ADP + 5-Methylthio-5-deoxy-D-ribose 1-phosphate in the cytosol. 5-methylthioribose kinase (EC 2.7.1.100), encoded by NONE.
- 5-Methylthio-5-deoxy-D-ribose 1-phosphate <-> 5-Methylthio-5-deoxy-D-ribulose 1-phosphate in the cytosol. 5-methylthioribose-1-phosphate isomerase (EC 5.3.1.23), encoded by NONE.
- 5-Methylthio-5-deoxy-D-ribulose 1-phosphate -> 2,3-diketo-5-methylthio-1-phosphopentane + H2O in the cytosol. 5-Methylthio-5-deoxy-D-ribulose 1-phosphate dehydratase, encoded by NONE.
- H2O + 2,3-diketo-5-methylthio-1-phosphopentane + O2 -> 2 H+ + Phosphate + 2-keto-4-methylthiobutyrate + Formate in the cytosol. 2,3-diketo-5-methylthio-1-phosphopentane degradation reaction, encoded by NONE.
- 2 NAD+ + 2,3-diketo-5-methylthio-1-phosphopentane + 3 H2O -> 4 H+ + 2 NADH + 2-keto-4-methylthiobutyrate + Phosphate + Formate in the cytosol. 2,3-diketo-5-methylthio-1-phosphopentane degradation reaction, encoded by NONE.
- Reduced glutathione + Spermidine + ATP -> Phosphate + Glutathionylspermidine + H+ + ADP in the cytosol. Glutathionylspermidine synthetase (EC 6.3.1.8), encoded by ECs3873 or ECs3887.
- H2O + Glutathionylspermidine -> Reduced glutathione + Spermidine in the cytosol. Glutathionylspermidine amidase (EC 3.5.1.78), encoded by ECs3873.
- Acetyl-CoA + Spermidine -> H+ + CoA + N1-Acetylspermidine in the cytosol. Spermidine acetyltransferase (EC 2.3.1.57), encoded by ECs4843.
- Acetyl-CoA + Spermidine -> H+ + N8-Acetylspermidine + CoA in the cytosol. Spermidine acetyltransferase (N8) (EC 2.3.1.57), encoded by ECs4843.
- Succinyl-CoA + L-Arginine -> N2-Succinyl-L-arginine + H+ + CoA in the cytosol. Arginine succinyltransferase (EC 2.3.1.109), encoded by ECs4928.
- N2-Succinyl-L-arginine + 2 H2O + 2 H+ -> 2 Ammonium + CO2 + N2-Succinyl-L-ornithine in the cytosol. Succinylarginine dihydrolase (EC 2.6.1.69), encoded by ECs4917.
- Ornithine + H+ -> CO2 + Putrescine in the cytosol. Ornithine Decarboxylase (EC 4.1.1.17), encoded by ECs3841 or ECs0721.
- H+ + S-Adenosyl-L-methionine -> CO2 + S-Adenosylmethioninamine in the cytosol. adenosylmethionine decarboxylase (EC 4.1.1.50), encoded by ECs3524.
- L-Prolinylglycine + H2O -> L-Proline + Glycine in the cytosol. aminopeptidase (pro-gly) (EC 3.4.11.2), encoded by ECs5237 or ECs0264 or ECs1015 or ECs3389.
- L-Arginine + H+ -> CO2 + Agmatine in the periplasm. arginine decarboxylase (EC 4.1.1.19), encoded by ECs3814.
- H2O + Bicarbonate + L-Glutamine + 2 ATP -> L-Glutamate + 2 H+ + Phosphate + Carbamoyl phosphate + 2 ADP in the cytosol. carbamoyl-phosphate synthase (glutamine-hydrolysing) (EC 6.3.5.5), encoded by ECs0035 and ECs0036.